Path2Models BMID000000142625: Methane metabolism
Organism: Staphylococcus aureus (strain TW20 / 0582)
23 reactions and 31 genes.
The model assigns no subsystems; reactions are grouped by the KEGG pathway of their KEGG reaction, so a group may be only a fragment of its pathway. Arrows are two-way because the pipeline did not curate directions.

reaction | equation | compartment | EC | gene rule | PMID
MNXR2184_i: D-fructose-1,6-bisphosphate D-glyceraldehyde-3-phosphate-lyase (glycerone-phosphate-forming) | D-fructofuranose 1,6-bisphosphate(4-) <=> D-glyceraldehyde 3-phosphate + glycerone phosphate | intracellular | 4.1.2.13 | SATW20_22630 or SATW20_27450 | -
MNXR1537_i: ATP:glycerone phosphotransferase | H(+) + ADP + glycerone phosphate <=> ATP + glycerone | intracellular | 2.7.1.29 | SATW20_07250 or SATW20_07260 | -
MNXR39694_i: ATP:D-fructose-6-phosphate 1-phosphotransferase | H(+) + D-fructofuranose 1,6-bisphosphate(4-) + ADP <=> ATP + beta-D-fructofuranose 6-phosphate(2-) | intracellular | 2.7.1.11 | SATW20_16900 or SATW20_26370 | -
MNXR39683_i: D-Fructose-1,6-bisphosphate 1-phosphohydrolase | H2O + D-fructofuranose 1,6-bisphosphate(4-) <=> beta-D-fructofuranose 6-phosphate(2-) + phosphate | intracellular | 3.1.3.11 | SATW20_26370 or SATW20_16900 | -
MNXR36673_i: D-arabino-hex-3-ulose-6-phosphate isomerase | beta-D-fructofuranose 6-phosphate(2-) <=> D-arabino-hex-3-ulose 6-phosphate(2-) | intracellular | 5.3.1.27 | SATW20_06410 | -
MNXR5933_i: D-arabino-hex-3-ulose-6-phosphate formaldehyde-lyase (D-ribulose-5-phosphate-forming) | D-ribulose 5-phosphate(2-) + formaldehyde <=> D-arabino-hex-3-ulose 6-phosphate(2-) | intracellular | 4.1.2.-, 4.1.2.43 | SATW20_06400 | -
MNXR4502_i: acetyl-CoA:phosphate acetyltransferase | CoA + acetyl phosphate(2-) <=> acetyl-CoA(4-) + phosphate | intracellular | 2.3.1.8 | SATW20_06570 | -
MNXR453_i: Acetate:CoA ligase (AMP-forming) | diphosphate(3-) + AMP + acetyl-CoA(4-) <=> CoA + acetate + ATP | intracellular | 6.2.1.1 | SATW20_17230 or SATW20_27470 | -
MNXR390_i: ATP:acetate phosphotransferase | acetyl phosphate(2-) + ADP <=> acetate + ATP | intracellular | 2.7.2.1, 2.7.2.15 | SATW20_17020 | -
MNXR56605_i: pyruvate:ferredoxin 2-oxidoreductase (CoA-acetylating) | H(+) + CO(2) + reduced ferredoxin + acetyl-CoA(4-) <=> CoA + oxidized ferredoxin + pyruvate | intracellular | 1.2.7.-, 1.2.7.1 | SATW20_02260 or SATW20_10880 or SATW20_10890 or SATW20_10900 or SATW20_10910 or SATW20_15150 | -
MNXR4414_i: ATP:pyruvate,water phosphotransferase | H2O + pyruvate + ATP <=> 2 H(+) + AMP + phosphoenolpyruvate + phosphate | intracellular | 2.7.9.2 | SATW20_16890 | -
MNXR1898_i: 2-phospho-D-glycerate hydro-lyase (phosphoenolpyruvate-forming) | H2O + phosphoenolpyruvate <=> 2-phospho-D-glycerate | intracellular | 4.2.1.11 | SATW20_08510 | -
MNXR4195_i: 2-Phospho-D-glycerate 2,3-phosphomutase | 3-phospho-D-glycerate <=> 2-phospho-D-glycerate | intracellular | 5.4.2.1, 5.4.2.4 | SATW20_04430 or SATW20_08500 or SATW20_08740 or SATW20_25460 | -
MNXR4381_i: phosphate:oxaloacetate carboxy-lyase (adding phosphate;phosphoenolpyruvate-forming) | H(+) + oxaloacetate + phosphate <=> CO(2) + H2O + phosphoenolpyruvate | intracellular | 4.1.1.31 | SATW20_17800 | -
MNXR2200_i: Formate:NAD+ oxidoreductase | formate + NAD(+) <=> NADH(2-) + CO(2) | intracellular | 1.2.1.2 | SATW20_01870 or SATW20_24400 | -
MNXR6148_i: formate:NADP+ oxidoreductase | formate + NADP(+) <=> CO(2) + NADPH | intracellular | 1.2.1.2, 1.2.1.43 | SATW20_01870 or SATW20_24400 | -
MNXR4184_i: 3-Phospho-D-glycerate:NAD+ 2-oxidoreductase | H(+) + NADH(2-) + 3-phospho-hydroxypyruvate <=> 3-phospho-D-glycerate + NAD(+) | intracellular | 1.1.1.95 | SATW20_17140 | -
MNXR640_i: methanol:NAD+ oxidoreductase | H(+) + NADH(2-) + formaldehyde <=> methanol + NAD(+) | intracellular | 1.1.1.244 | SATW20_13360 | -
MNXR10335_i: Methanol:oxygen oxidereductase | hydrogen peroxide + formaldehyde <=> methanol + dioxygen | intracellular | 1.1.3.13 | SATW20_13360 | -
MNXR14745_i: methanol:ferricytochrome-c oxidoreductase | 2 H(+) + 2 ferrocytochrome c + formaldehyde <=> methanol + 2 ferricytochrome c | intracellular | 1.1.2.7 | SATW20_13360 | -
MNXR2619_i: 5,10-Methylenetetrahydrofolate:glycine hydroxymethyltransferase | (6R)-5,10-methylenetetrahydrofolate + H2O + glycine <=> L-serine + (6S)-5,6,7,8-tetrahydrofolate | intracellular | 2.1.2.1 | SATW20_22510 or SATW20_15330 | -
MNXR18595_i: 5,10-methylenetetrahydromethanopterin:glycine hydroxymethyltransferase | H2O + glycine + 5,10-methylenetetrahydromethanopterin(3-) <=> L-serine + 5,6,7,8-tetrahydromethanopterin(3-) | intracellular | 2.1.2.-, 2.1.2.1 | SATW20_22510 | -
MNXR5465_i: L-Serine:glyoxylate aminotransferase | L-serine + glyoxylate <=> glycine + 3-hydroxypyruvate | intracellular | 2.6.1.45 | SATW20_22510 | -